Cardiolipin Biosynthesis CL(a-13:0/a-21:0/a-17:0/i-19:0) (SMP0044678, PW045582)

Organism: Homo sapiens
Category: Disease

Reactions and transport
1. NADH + Dihydroxyacetone phosphate + Hydrogen Ion => NAD + Glycerol 3-phosphate; catalyst: Glycerol-3-phosphate dehydrogenase [NAD(+)], cytoplasmic (GPD1)
2. Anteisotridecanoyl-CoA + Glycerol 3-phosphate => Coenzyme A + LPA(a-13:0/0:0); catalyst: Glycerol-3-phosphate acyltransferase 1, mitochondrial (GPAM)
3. Anteisoheneicosanoyl-CoA + LPA(a-13:0/0:0) => Coenzyme A + PA(a-13:0/a-21:0); catalyst: 1-acyl-sn-glycerol-3-phosphate acyltransferase epsilon (AGPAT5)
4. Cytidine triphosphate + PA(a-13:0/a-21:0) => CDP-DG(a-13:0/a-21:0) + Pyrophosphate; catalyst: Phosphatidate cytidylyltransferase 2 (CDS2); EC 2.7.7.41
5. CDP-DG(a-13:0/a-21:0) + Glycerol 3-phosphate => Cytidine monophosphate + PGP(a-13:0/a-21:0); catalyst: CDP-diacylglycerol--glycerol-3-phosphate 3-phosphatidyltransferase, mitochondrial (PGS1); EC 2.7.8.5
6. PGP(a-13:0/a-21:0) + Water => PG(a-13:0/a-21:0) + Phosphate; catalyst: Phosphatidylglycerophosphatase and protein-tyrosine phosphatase 1 (PTPMT1)
7. PG(a-13:0/a-21:0) + CDP-DG(a-17:0/i-19:0) => Cytidine monophosphate + CL(a-13:0/a-21:0/a-17:0/i-19:0); catalyst: Cardiolipin synthase (CRLS1)

Linked pathways
Glycolysis via Dihydroxyacetone phosphate

Proteins
Phosphatidate cytidylyltransferase 2 (CDS2, O95674); Cardiolipin synthase (CRLS1, Q9UJA2); CDP-diacylglycerol--glycerol-3-phosphate 3-phosphatidyltransferase, mitochondrial (PGS1, Q32NB8); Glycerol-3-phosphate acyltransferase 1, mitochondrial (GPAM, Q9HCL2); Glycerol-3-phosphate dehydrogenase [NAD(+)], cytoplasmic (GPD1, P21695); Phosphatidylglycerophosphatase and protein-tyrosine phosphatase 1 (PTPMT1, Q8WUK0); 1-acyl-sn-glycerol-3-phosphate acyltransferase epsilon (AGPAT5, Q9NUQ2)

Metabolites
Anteisoheneicosanoyl-CoA; Anteisotridecanoyl-CoA; CDP-DG(a-13:0/a-21:0); CDP-DG(a-17:0/i-19:0); CL(a-13:0/a-21:0/a-17:0/i-19:0); Coenzyme A; Cytidine monophosphate; Cytidine triphosphate; Dihydroxyacetone phosphate; Glycerol 3-phosphate; Hydrogen Ion; LPA(a-13:0/0:0); NAD; NADH; PA(a-13:0/a-21:0); PG(a-13:0/a-21:0); PGP(a-13:0/a-21:0); Phosphate; Pyrophosphate; Water

Summary
Cardiolipin (CL) is an important component of the inner mitochondrial membrane where it constitutes about 20% of the total lipid composition. It is essential for the optimal function of numerous enzymes that are involved in mitochondrial energy metabolism. (Wikipedia) Cardiolipin biosynthesis occurs mainly in the mitochondria, but there also exists an alternative synthesis route for CDP-diacylglycerol that takes place in the endoplasmic reticulum. This second route may supplement this pathway. All membrane-localized enzymes are coloured dark green in the image. First, dihydroxyacetone phosphate (or glycerone phosphate) from glycolysis is used by the cytosolic enzyme glycerol-3-phosphate dehydrogenase [NAD(+)] to synthesize sn-glycerol 3-phosphate. Second, the mitochondrial outer membrane enzyme glycerol-3-phosphate acyltransferase esterifies an acyl-group to the sn-1 position of sn-glycerol 3-phosphate to form 1-acyl-sn-glycerol 3-phosphate (lysophosphatidic acid or LPA). Third, the enzyme 1-acyl-sn-glycerol-3-phosphate acyltransferase converts LPA into phosphatidic acid (PA or 1,2-diacyl-sn-glycerol 3-phosphate) by esterifying an acyl-group to the sn-2 position of the glycerol backbone. PA is then transferred to the inner mitochondrial membrane to continue cardiolipin synthesis. Fourth, magnesium-dependent phosphatidate cytidylyltransferase catalyzes the conversion of PA into CDP-diacylglycerol. Fifth, CDP-diacylglycerol--glycerol-3-phosphate 3-phosphatidyltransferase synthesizes phosphatidylglycerophosphate (PGP). Sixth, phosphatidylglycerophosphatase and protein-tyrosine phosphatase dephosphorylates PGP to form phosphatidylglycerol (PG). Last, cardiolipin synthase catalyzes the synthesis of cardiolipin by transferring a phosphatidyl group from a second CDP-diacylglycerol to PG. It requires a divalent metal cation cofactor. Newly synthesized cardiolipins undergo remodeling, a process carried out by the enzyme tafazzin. A mutated tafazzin gene disrupts this post-synthetic remodeling and causes Barth syndrome (BTHS), an X-linked human disease (PMID: 16973164). BTHS patients seem to lack acyl specificity and consequently, many potential cardiolipin species can exist (PMID: 16226238).

References
PMID 16678169, PMID 21173190, PMID 22409430, PMID 18238778, PMID 16460752, PMID 24549054, PMID 7772607, PMID 14702039, PMID 17974005